One subsystem of AGORA2 Enterococcus faecalis V587, a genome-scale metabolic model of Enterococcus faecalis V587, version 2.01: 12 reactions and 6 genes.

reaction | equation | compartment | EC | gene rule | PMID
1-deoxy-D-xylulose 5-phosphate synthase | Glyceraldehyde 3-phosphate + proton + Pyruvate → Carbon dioxide + 1-deoxy-D-xylulose 5-phosphate | cytosol | 4.1.3.37 | - | -
1-deoxy-D-xylulose reductoisomerase | 1-deoxy-D-xylulose 5-phosphate + proton + Nicotinamide adenine dinucleotide phosphate - reduced → 2-C-methyl-D-erythritol 4-phosphate + Nicotinamide adenine dinucleotide phosphate | cytosol | 1.1.1.267 | - | -
2-C-methyl-D-erythritol 4-phosphate cytidylyltransferase | 2-C-methyl-D-erythritol 4-phosphate + CTP + proton → 4-(cytidine 5-diphospho)-2-C-methyl-D-erythritol + Diphosphate | cytosol | 2.7.7.60 | UCK_RS14150 | -
4-(cytidine 5-diphospho)-2-C-methyl-D-erythritol kinase | 4-(cytidine 5-diphospho)-2-C-methyl-D-erythritol + ATP → 2-phospho-4-(cytidine 5-diphospho)-2-C-methyl-D-erythritol + ADP + proton | cytosol | 2.7.1.148 | UCK_RS19920 | -
2-C-methyl-D-erythritol 2,4-cyclodiphosphate synthase | 2-phospho-4-(cytidine 5-diphospho)-2-C-methyl-D-erythritol → 2-C-methyl-D-erythritol 2,4-cyclodiphosphate + CMP | cytosol | 4.6.1.12 | UCK_RS19875 | -
2C-methyl-D-erythritol 2,4 cyclodiphosphate dehydratase | 2-C-methyl-D-erythritol 2,4-cyclodiphosphate + Nicotinamide adenine dinucleotide - reduced → 1-hydroxy-2-methyl-2-(E)-butenyl 4-diphosphate + Water + Nicotinamide adenine dinucleotide | cytosol | 1.17.7.1 | - | -
1-hydroxy-2-methyl-2-(E)-butenyl 4-diphosphate reductase (dmpp) | 1-hydroxy-2-methyl-2-(E)-butenyl 4-diphosphate + proton + Nicotinamide adenine dinucleotide - reduced → Dimethylallyl diphosphate + Water + Nicotinamide adenine dinucleotide | cytosol | 1.17.1.2 | - | -
geranylgeranyltranstransferase | 2-trans,6-trans,10-trans-geranylgeranyl diphosphate(3-) + Isopentenyl diphosphate → all-trans-Pentaprenyl diphosphate + Diphosphate | cytosol | 2.5.1.81 | (UCK_RS13570 or UCK_RS19285) or UCK_RS19280 | -
trans-pentaprenyltranstransferase | Isopentenyl diphosphate + all-trans-Pentaprenyl diphosphate → all-trans-Hexaprenyl diphosphate + Diphosphate | cytosol | 2.5.1.90 | (UCK_RS13570 or UCK_RS19285) or UCK_RS19280 | -
trans-hexaprenyltranstransferase | all-trans-Hexaprenyl diphosphate + Isopentenyl diphosphate → all-trans-Heptaprenyl diphosphate + Diphosphate | cytosol | 2.5.1.30 | (UCK_RS19285 or UCK_RS13570) and UCK_RS19280 | -
all-trans-Heptaprenyltransferase | all-trans-Heptaprenyl diphosphate + Isopentenyl diphosphate → all-trans-Octaprenyl diphosphate + Diphosphate | cytosol | 2.5.1.90 | - | -
prenyl transferase | Farnesyl diphosphate + 4 Isopentenyl diphosphate → all-trans-Heptaprenyl diphosphate + 4 Diphosphate | cytosol | 2.5.1.30 | - | -

Subsystem: Terpenoid backbone biosynthesis